Lactobacillus salivarius strain JCM 1045 (Tjmoutinho/Lactobacillus): Phenylalanine metabolism
Organism: Ligilactobacillus salivarius
4 reactions and 4 genes.
The model file names no subsystems; reactions are grouped by the subsystem or pathway that their identifiers have in BiGG, VMH, KEGG or MetaCyc, so a group may be only a fragment of its pathway.

1. 2-phenylacetamide amidohydrolase (rxn01843_c), EC 3.5.1.4
   H2O + H+ + 2-Phenylacetamide <-> NH3 + PACT  (cytosol)
   Genes: 1624__SBML_DOT4SBML_DOT__peg_._1538

2. acetaldehyde:NAD+ oxidoreductase (CoA-acetylating) (rxn00171_c), EC 1.2.1.10
   NAD + CoA + Acetaldehyde <-> NADH + Acetyl-CoA + H+  (cytosol)
   Genes: 1624__SBML_DOT4SBML_DOT__peg_._1471

3. (S)-3-hydroxyacyl-CoA:NAD+ oxidoreductase (rxn04750_c), EC 1.1.1.157, 1.1.1.35
   NAD + 4 H+ + (3S)-3-Hydroxyadipyl-CoA <-> NADH + 3-Oxoadipyl-CoA  (cytosol)
   Genes: 1624__SBML_DOT4SBML_DOT__peg_._1738 or 1624__SBML_DOT4SBML_DOT__peg_._1738

4. L-Phenylalanine:2-oxoglutarate aminotransferase (rxn00493_c), EC 2.6.1.1, 2.6.1.5, 2.6.1.57
   2-Oxoglutarate + L-Phenylalanine <-> L-Glutamate + Phenylpyruvate  (cytosol)
   Genes: 1624__SBML_DOT4SBML_DOT__peg_._456